Cardiolipin Biosynthesis CL(10:0/a-15:0/18:2(9Z,11Z)/a-25:0) (SMP0179662, PW181354)

Organism: Homo sapiens
Category: Metabolic

Summary
Cardiolipin (CL) is an important component of the inner mitochondrial membrane where it constitutes about 20% of the total lipid composition. It is essential for the optimal function of numerous enzymes that are involved in mitochondrial energy metabolism (Wikipedia). Cardiolipin biosynthesis occurs mainly in the mitochondria, but there also exists an alternative synthesis route for CDP-diacylglycerol that takes place in the endoplasmic reticulum. This second route may supplement this pathway. All membrane-localized enzymes are coloured dark green in the image. First, dihydroxyacetone phosphate (or glycerone phosphate) from glycolysis is used by the cytosolic enzyme glycerol-3-phosphate dehydrogenase [NAD(+)] to synthesize sn-glycerol 3-phosphate. Second, the mitochondrial outer membrane enzyme glycerol-3-phosphate acyltransferase esterifies an acyl-group to the sn-1 position of sn-glycerol 3-phosphate to form 1-acyl-sn-glycerol 3-phosphate (lysophosphatidic acid or LPA). Third, the enzyme 1-acyl-sn-glycerol-3-phosphate acyltransferase converts LPA into phosphatidic acid (PA or 1,2-diacyl-sn-glycerol 3-phosphate) by esterifying an acyl-group to the sn-2 position of the glycerol backbone. PA is then transferred to the inner mitochondrial membrane to continue cardiolipin synthesis. Fourth, magnesium-dependent phosphatidate cytidylyltransferase catalyzes the conversion of PA into CDP-diacylglycerol. Fifth, CDP-diacylglycerol--glycerol-3-phosphate 3-phosphatidyltransferase synthesizes phosphatidylglycerophosphate (PGP). Sixth, phosphatidylglycerophosphatase and protein-tyrosine phosphatase dephosphorylates PGP to form phosphatidylglycerol (PG). Last, cardiolipin synthase catalyzes the synthesis of cardiolipin by transferring a phosphatidyl group from a second CDP-diacylglycerol to PG. It requires a divalent metal cation cofactor.

Reactions among these elements
1. Dihydroxyacetone phosphate + NADH => Glycerol 3-phosphate + NAD; catalyst: Glycerol-3-phosphate dehydrogenase [NAD(+)], cytoplasmic (GPD1)
2. Decanoyl-CoA + Glycerol 3-phosphate => Coenzyme A + LysoPA(10:0/0:0); catalyst: Glycerol-3-phosphate acyltransferase (GPAM), glycerol-3-phosphate acyltransferase
3. LysoPA(10:0/0:0) + Anteisopentadecanoyl-CoA => Coenzyme A + PA(10:0/a-15:0); catalyst: 1-Acyl-sn-glycerol-3-phosphate acyltransferase epsilon

Proteins
Glycerol-3-phosphate dehydrogenase [NAD(+)], cytoplasmic (GPD1, P21695); 1-Acyl-sn-glycerol-3-phosphate acyltransferase epsilon (AGPAT5, Q9NUQ2); Phosphatidate cytidylyltransferase 2 (CDS2, O95674); CDP-diacylglycerol--glycerol-3-phosphate 3-phosphatidyltransferase, mitochondrial (PGS1, Q32NB8); Phosphatidylglycerophosphatase and protein-tyrosine phosphatase 1 (PTPMT1, Q8WUK0); Cardiolipin synthase (CRLS1, Q9UJA2); Glycerol-3-phosphate acyltransferase

Genes in the diagram
GPAM

Metabolites
Anteisopentadecanoyl-CoA; CDP-DG(18:2(9Z,11Z)/a-25:0); Coenzyme A; Cytidine monophosphate; Cytidine triphosphate; Decanoyl-CoA; Dihydroxyacetone phosphate; Glycerol 3-phosphate; Hydrogen Ion; LysoPA(10:0/0:0); NAD; NADH; PA(10:0/a-15:0); PG(16:0/16:0); Phosphate; Pyrophosphate; Water

References
PMID 16678169, PMID 21173190, PMID 22409430, PMID 18238778, PMID 16460752, PMID 24549054, PMID 7772607, PMID 14702039, PMID 17974005